Nitrogen metabolism in Enterococcus hirae ATCC 9790
Subsystem of EMBL GEMs Enterococcus hirae ATCC 9790, a genome-scale metabolic model of Enterococcus hirae ATCC 9790. It holds 4 reactions and 2 genes.
The model file names no subsystems; reactions are grouped by the subsystem or pathway that their identifiers have in BiGG, VMH, KEGG or MetaCyc, so a group may be only a fragment of its pathway.

1. Allantoinase, EC 3.5.2.5
   Allantoin + H2O → Allantoate + H+  (cytosol)
   Genes: iadA

2. Carbamate kinase, EC 2.7.2.2
   ATP + CO2 + Ammonium ⇌ ADP + Carbamoyl phosphate + 2 H+  (cytosol)
   Genes: arcC

3. Nitrite Reductase (Ubiquinole-8, periplasm)
   3 Ubiquinol-8 [cytosol] + 2 H+ [periplasm] + Nitrite [periplasm] → 3 Ubiquinone-8 [cytosol] + 2 H2O [periplasm] + Ammonium [periplasm]

4. Ureidoglycolate hydrolase, EC 3.5.3.19
   2 H+ + H2O + (-)-Ureidoglycolate → CO2 + Glyoxylate + 2 Ammonium  (cytosol)